Starch and sucrose metabolism in Saccharomyces cerevisiae S288C
Subsystem of iFF708 (Sophlechim/Modelagem-in-silico-de-plataformas-microbianas-em-escala-gen-mica), a genome-scale metabolic model of Saccharomyces cerevisiae S288C. It holds 7 reactions and 7 genes.

1. 1,3-beta-D-glucan-UDP glucosyltransferase (FKS1), EC 2.4.1.34
   UDP-glucose_C15H24N2O17P2 => 1,3-beta-D-glucan + UDP_C9H14N2O12P2  (cytosol)
   Genes: FKS1

2. Glucan 1,3-beta-glucosidase (BGL2), EC 3.2.1.58
   1,3-beta-D-glucan => alpha-D-glucose_C6H12O6  (cytosol)
   Genes: BGL2

3. Glucan 1,3-beta-glucosidase (SPR1), EC 3.2.1.58
   1,3-beta-D-glucan => alpha-D-glucose_C6H12O6  (cytosol)
   Genes: SPR1

4. Glucan 1,3-beta-glucosidase I/II (EXG1), EC 3.2.1.58
   1,3-beta-D-glucan => alpha-D-glucose_C6H12O6  (cytosol)
   Genes: EXG1

5. Glucan 1,3-beta-glucosidase 2 (EXG2), EC 3.2.1.58
   1,3-beta-D-glucan => alpha-D-glucose_C6H12O6  (cytosol)
   Genes: EXG2

6. 1,3-beta-glucan synthase component FKS3 (FKS3), EC 2.4.1.34
   UDP-glucose_C15H24N2O17P2 => 1,3-beta-D-glucan + UDP_C9H14N2O12P2  (cytosol)
   Genes: FKS3

7. 1,3-beta-glucan synthase component GSC2 (GSC2), EC 2.4.1.34
   UDP-glucose_C15H24N2O17P2 => 1,3-beta-D-glucan + UDP_C9H14N2O12P2  (cytosol)
   Genes: GSC2

Genes: FKS1, FKS3, BGL2, GSC2, SPR1, EXG1, EXG2